Pathway: Pentose and glucuronate interconversions - Microbacterium sp. Nx66
KEGG pathway minx00040
Organism: Microbacterium sp. Nx66 (Prokaryotes > Bacteria > Actinomycetota > Microbacterium)
Genes are placed on KEGG's reference pathway by orthology. The organism may not use every step.
Only part of this genome's gene assignments is listed here.
Class: Metabolism > Carbohydrate metabolism

Reactions:
  UDP-glucose <=> UDP-glucuronate. UDP-glucose + H2O + 2 NAD+ <=> UDP-glucuronate + 2 NADH + 2 H+ (R00286, EC 1.1.1.22). Catalysed by UDPglucose 6-dehydrogenase: rkpK (MICNX66_1443).
  D-Glucose 1-phosphate => UDP-glucose. UTP + D-Glucose 1-phosphate <=> Diphosphate + UDP-glucose (R00289, EC 2.7.7.9). Catalysed by UTP--glucose-1-phosphate uridylyltransferase: gtaB (MICNX66_2423).
